pentose phosphate pathway (partial) in Klebsiella variicola
Subsystem of Klebsiella_variicola_Metacyc (JunGeng/Microbiota-D3), a genome-scale metabolic model of Klebsiella variicola. It holds 3 reactions and 6 genes.

reaction | equation | compartment | EC | gene rule | PMID
ribulose-phosphate 3-epimerase;ribulose phosphate 3-epimerase;pentose-5-phosphate 3-epimerase | D-ribulose 5-phosphate ⇌ D-xylulose 5-phosphate | system | 5.1.3.1 | WP_004202179.1 | -
transketolase;D-fructose 6-phosphate:D-glyceraldehyde-3-phosphate glycolaldehydetransferase | D-erythrose 4-phosphate + D-xylulose 5-phosphate ⇌ beta-D-fructofuranose 6-phosphate + D-glyceraldehyde 3-phosphate | system | 2.2.1.1 | WP_008805574.1 or WP_012540573.1 or WP_023297255.1 or WP_040968773.1 or WP_040975715.1 | -
transketolase;sedoheptulose-7-phosphate:D-glyceraldehyde-3-phosphate glycoaldehyde transferase | Sedoheptulose7-phosphate + D-glyceraldehyde 3-phosphate ⇌ ribose-5-phosphate + D-xylulose 5-phosphate | system | 2.2.1.1 | WP_008805574.1 or WP_012540573.1 or WP_023297255.1 or WP_040968773.1 or WP_040975715.1 | -

Genes: WP_008805574.1, WP_012540573.1, WP_023297255.1, WP_040968773.1, WP_040975715.1, WP_004202179.1